De Novo Triacylglycerol Biosynthesis TG(18:4(6Z,9Z,12Z,15Z)/20:5(5Z,8Z,11Z,14Z,17Z)/18:4(6Z,9Z,12Z,15Z)) (SMP0158032, PW159701)

Organism: Bos taurus
Category: Metabolite Pathway / Metabolic
Propagated by homology from SMP0025888

Summary:
A triglyceride (TG, triacylglycerol, TAG, or triacylglyceride) is an ester derived from glycerol and three fatty acids. Triglycerides are the main constituents of body fat in humans and other animals, as well as vegetable fat. They are also present in the blood to enable the bidirectional transference of adipose fat and blood glucose from the liver, and are a major component of human skin oils. (Wikipedia) De novo biosynthesis of triglycerides is also known as the phosphatidic acid pathway, and it is mainly associated with the liver and adipose tissue. All membrane-localized enzymes are coloured dark green in the image. First, dihydroxyacetone phosphate (or glycerone phosphate) from glycolysis is used by the cytosolic enzyme glycerol-3-phosphate dehydrogenase [NAD(+)] to synthesize sn-glycerol 3-phosphate. Second, the mitochondrial outer membrane enzyme glycerol-3-phosphate acyltransferase esterifies an acyl-group to the sn-1 position of sn-glycerol 3-phosphate to form 1-acyl-sn-glycerol 3-phosphate (lysophosphatidic acid or LPA). The next three steps are localized to the endoplasmic reticulum membrane. The enzyme 1-acyl-sn-glycerol-3-phosphate acyltransferase converts LPA into phosphatidic acid (1,2-diacyl-sn-glycerol 3-phosphate) by esterifying an acyl-group to the sn-2 position of the glycerol backbone. Next, magnesium-dependent phosphatidate phosphatase catalyzes the conversion of phosphatidic acid into diacylglycerol. Last, the enzyme diacylglycerol O-acyltransferase synthesizes triacylglycerol from diacylglycerol and a fatty acyl-CoA.

Reactions among these elements:
1. Dihydroxyacetone phosphate + NADH => Glycerol 3-phosphate + NAD; catalysed by Glycerol-3-phosphate dehydrogenase [NAD(+)], cytoplasmic (GPD1)
2. Stearidonoyl-CoA + Glycerol 3-phosphate => Coenzyme A + LysoPA(18:4(6Z,9Z,12Z,15Z)/0:0); catalysed by Glycerol-3-phosphate acyltransferase (GNPAT)
3. LysoPA(18:4(6Z,9Z,12Z,15Z)/0:0) + Eicosapentaenoyl-CoA => Coenzyme A + PA(18:4(6Z,9Z,12Z,15Z)/20:5(5Z,8Z,11Z,14Z,17Z)); catalysed by 1-Acyl-sn-glycerol-3-phosphate acyltransferase (AGPAT1)
4. PA(18:4(6Z,9Z,12Z,15Z)/20:5(5Z,8Z,11Z,14Z,17Z)) + Water => DG(18:4(6Z,9Z,12Z,15Z)/20:5(5Z,8Z,11Z,14Z,17Z)/0:0) + Phosphate; catalysed by Phosphatidate phosphatase
5. DG(18:4(6Z,9Z,12Z,15Z)/20:5(5Z,8Z,11Z,14Z,17Z)/0:0) + Stearidonoyl-CoA => TG(18:4(6Z,9Z,12Z,15Z)/20:5(5Z,8Z,11Z,14Z,17Z)/18:4(6Z,9Z,12Z,15Z)) + Coenzyme A; catalysed by Diacylglycerol O-acyltransferase

Proteins:
Glycerol-3-phosphate dehydrogenase [NAD(+)], cytoplasmic (GPD1, Q5EA88)

Metabolites:
Coenzyme A; DG(18:4(6Z,9Z,12Z,15Z)/20:5(5Z,8Z,11Z,14Z,17Z)/0:0); Dihydroxyacetone phosphate; Eicosapentaenoyl-CoA; Glycerol 3-phosphate; Hydrogen Ion; LysoPA(18:4(6Z,9Z,12Z,15Z)/0:0); NAD; NADH; PA(18:4(6Z,9Z,12Z,15Z)/20:5(5Z,8Z,11Z,14Z,17Z)); Phosphate; Stearidonoyl-CoA; TG(18:4(6Z,9Z,12Z,15Z)/20:5(5Z,8Z,11Z,14Z,17Z)/18:4(6Z,9Z,12Z,15Z)); Water

References:
PMID 16305752, PMID 16276094, PMID 11860120, PMID 19393038, PMID 11827942, PMID 12077321